Glyoxylate and dicarboxylate metabolism in Chlamydomonas reinhardtii
Subsystem of Chlamydomonas_reinhardtii_CC4414_GSMM (pramotec/GSMN_chlamy), a genome-scale metabolic model of Chlamydomonas reinhardtii. It holds 28 reactions and 46 genes.

1. acetyl-CoA synthetase, EC 6.2.1.1
   Acetate + ATP + CoA -> Acetyl-CoA + AMP + Diphosphate  (cytosol)
   Genes: g12380.t1 or g12384.t1 or g13773.t1 or g3001.t1
   Note: Included by getModelFromHomology

2. ATP citrate synthase, EC 2.3.3.8, 4.1.3.6
   ATP + Citrate + CoA -> Acetyl-CoA + ADP + Oxaloacetate + Phosphate  (cytosol)
   Genes: (g155.t1 or g18092.t1 or g9256.t1) and g9640.t1
   Note: Included by getModelFromHomology

3. hydrogen-peroxide:hydrogen-peroxide oxidoreductase, EC 1.11.1.21, 1.11.1.6
   2 Hydrogen peroxide + O2 ->  (cytosol)
   Genes: g8003.t1 or g14846.t1 or g16428.t1
   Note: Included by getModelFromHomology

4. Arylformamidase, EC 3.5.1.9
   L-Formylkynurenine + H2O -> L-Kynurenine + Formate + H+  (cytosol)
   Genes: g6679.t1 or g6680.t1
   Note: Included by getModelFromHomology

5. Formate--tetrahydrofolate ligase, EC 6.3.4.3
   ATP + Formate + 5,6,7,8-Tetrahydrofolate -> 10-Formyltetrahydrofolate + ADP + Phosphate  (cytosol)
   Genes: g11919.t1 or g16894.t1 or g17154.t1
   Note: Included by getModelFromHomology

6. Formyltetrahydrofolate deformylase, EC 3.5.1.10
   10-Formyltetrahydrofolate + H2O -> Formate + H+ + 5,6,7,8-Tetrahydrofolate  (cytosol)
   Genes: g5002.t1
   Note: Included by getModelFromHomology

7. Formamidase, glyoxysomal, EC 3.5.1.49
   Formamide + H2O -> Formate + Ammonium  (glyoxysome)
   Genes: g12821.t1
   Note: Included by getModelFromHomology

8. Glycolaldehyde dehydrogenase, EC 1.2.1.21
   gcald + h2o + nad -> glyclt + 2 h + nadh  (cytosol)
   Genes: g3712.t1 or g4452.t1

9. Glycerate dehydrogenase, EC 1.1.1.26, 1.1.1.29, 1.1.1.79
   Glyoxylate + H+ + NADH -> Glycolate + NAD+  (cytosol)
   Genes: g14933.t1 or g8083.t1 or g306.t1 or g10114.t1 or g14221.t1
   Note: Included by getModelFromHomology

10. Glycerate dehydrogenase, EC 1.1.1.26, 1.1.1.29, 1.1.1.81
   H+ + Hydroxypyruvate + NADH -> (R)-Glycerate + NAD+  (cytosol)
   Genes: g14933.t1 or g8083.t1 or g306.t1 or g10114.t1 or g14221.t1
   Note: Included by getModelFromHomology

11. Glycerate kinase, EC 2.7.1.31
   ATP + (R)-Glycerate -> 3-Phospho-D-glycerate + ADP + H+  (cytosol)
   Genes: g10213.t1
   Note: Included by getModelFromHomology

12. Glycine oxidase, EC 1.4.3.19, 1.4.3.3
   gly + h2o + o2 -> glx + h2o2 + nh4  (cytosol)
   Genes: g16659.t1

13. Glycolate dehydrogenase (NAD), EC 1.1.1.26, 1.1.1.29, 1.1.1.79
   glx + h + nadh -> glyclt + nad  (cytosol)
   Genes: g10114.t1 or g10686.t1 or g306.t1 or g8083.t1

14. Glycolate dehydrogenase (NADP), EC 1.1.1.79
   glx + h + nadph -> glyclt + nadp  (cytosol)
   Genes: g10686.t1 or g8083.t1

15. 2-hydroxy-3-oxopropionate reductase, EC 1.1.1.60
   (R)-Glycerate + NAD+ <-> 2-Hydroxy-3-oxopropanoate + H+ + NADH  (mitochondria)
   Genes: g10114.t1 or g14221.t1
   Note: Included by getModelFromHomology

16. Isocitrate lyase, EC 4.1.3.1
   Isocitrate -> Glyoxylate + Succinate  (mitochondria)
   Genes: g12780.t1 or g925.t1 or g1071.t1
   Note: Included by getModelFromHomology

17. malate synthase, mitochondrial, EC 2.3.3.9
   Acetyl-CoA + Glyoxylate + H2O -> CoA + H+ + L-Malate  (mitochondria)
   Genes: g1827.t1
   Note: Included by getModelFromHomology

18. malate synthase, chloroplast, EC 2.3.3.9
   Acetyl-CoA + Glyoxylate + H2O -> CoA + H+ + L-Malate  (chloroplast)
   Genes: g1827.t1
   Note: Included by getModelFromHomology

19. Methenyltetrahydrofolate cyclohydrolase, EC 1.5.1.15, 3.5.4.9
   h2o + methf <-> 10fthf + h  (cytosol)
   Genes: g13238.t1 or g17154.t1 or g17615.t1 or g2574.t1 or g4563.t1

20. Formyltetrahydrofolate deformylase, EC 3.5.1.10
   10fthf + h2o -> for + h + thf  (cytosol)
   Genes: g5002.t1

21. Formate-tetrahydrofolate ligase, EC 6.3.4.3
   atp + for + thf -> 10fthf + adp + pi  (cytosol)
   Genes: g16894.t1 or g17154.t1 or g2574.t1 or g4563.t1

22. Methenyltetrahydrofolate cyclohydrolase, EC 1.5.1.15, 3.5.4.9
   10-Formyltetrahydrofolate + H+ -> H2O + 5,10-Methenyltetrahydrofolate  (glyoxysome)
   Genes: g2574.t1 or g4563.t1 or g15556.t1
   Note: Included by getModelFromHomology

23. Phosphoglycolate phosphatase, EC 3.1.3.18
   2pglyc + h2o -> glyclt + pi  (cytosol)
   Genes: g194.t1 or g2139.t1 or g693.t1

24. Phosphoglycolate phosphatase
   2pglyc + h2o -> glyclt + pi  (cytosol)
   Genes: g12846.t1

25. Phosphoglycolate phosphatase, glyoxysomal, EC 3.1.3.18
   2-Phosphoglycolate + H2O -> Glycolate + Phosphate  (glyoxysome)
   Genes: g11298.t1 or g2732.t1 or g9588.t1
   Note: Included by getModelFromHomology

26. (S)-2-hydroxy-acid oxidase, EC 1.1.3.15
   Glycolate + O2 -> Glyoxylate + Hydrogen peroxide  (glyoxysome)
   Genes: g2627.t1
   Note: Included by getModelFromHomology

27. malate synthase, glyoxysomal, EC 2.3.3.9
   Acetyl-CoA + Glyoxylate + H2O -> CoA + H+ + L-Malate  (glyoxysome)
   Genes: g1827.t1
   Note: Included by getModelFromHomology

28. Ribulose-bisphosphate carboxylase, EC 4.1.1.39
   O2 + D-Ribulose 1,5-bisphosphate -> 2-Phosphoglycolate + 3-Phospho-D-glycerate + 2 H+  (chloroplast)
   Genes: g8275.t1 or g8275.t1
   Note: Included by getModelFromHomology